Folate biosynthesis in Corynebacterium diphtheriae (strain HC04)
Subsystem of Path2Models BMID000000141756, a genome-scale metabolic model of Corynebacterium diphtheriae (strain HC04). It holds 22 reactions and 27 genes.
The model assigns no subsystems; reactions are grouped by the KEGG pathway of their KEGG reaction, so a group may be only a fragment of its pathway. Arrows are two-way because the pipeline did not curate directions.

1. dihydrofolate:NAD+ oxidoreductase, EC 1.5.1.3
   H(+) + NADH(2-) + folate <-> dihydrofolate(2-) + NAD(+)  (intracellular)
   Genes: CDHC04_0745

2. 5,6,7,8-tetrahydrofolate:NAD+ oxidoreductase, EC 1.5.1.3
   H(+) + NADH(2-) + dihydrofolate(2-) <-> (6S)-5,6,7,8-tetrahydrofolate + NAD(+)  (intracellular)
   Genes: CDHC04_0745

3. 5,6,7,8-tetrahydrofolate:NAD+ oxidoreductase, EC 1.5.1.3
   2 H(+) + 2 NADH(2-) + folate <-> (6S)-5,6,7,8-tetrahydrofolate + 2 NAD(+)  (intracellular)
   Genes: CDHC04_0745

4. 5,6,7,8-tetrahydrofolate:NADP+ oxidoreductase, EC 1.5.1.3
   H(+) + dihydrofolate(2-) + NADPH <-> NADP(+) + (6S)-5,6,7,8-tetrahydrofolate  (intracellular)
   Genes: CDHC04_0745 or MetaCyc_GHZI_768_MONOMER

5. dihydrofolate:NADP+ oxidoreductase, EC 1.5.1.3
   H(+) + NADPH + folate <-> dihydrofolate(2-) + NADP(+)  (intracellular)
   Genes: CDHC04_0745

6. 7,8-dihydropteroate:L-glutamate ligase (ADP-forming), EC 6.3.2.12, 6.3.2.17
   H(+) + dihydrofolate(2-) + ADP + phosphate <-> ATP + L-glutamate + 7,8-dihydropteroate  (intracellular)
   Genes: CDHC04_1692 or MetaCyc_GHZI_1733_MONOMER

7. 2-amino-4-hydroxy-6-hydroxymethyl-7,8-dihydropteridine-diphosphate:4-aminobenzoate 2-amino-4-hydroxydihydropteridine-6-methenyltransferase, EC 2.5.1.15
   2-Amino-4-hydroxy-6-hydroxymethyl-7,8-dihydropteridine diphosphate + 4-aminobenzoate <-> diphosphate(3-) + 7,8-dihydropteroate  (intracellular)
   Genes: CDHC04_0898 or CDHC04_1872 or CDHC04_1912 or MetaCyc_GHZI_923_MONOMER or MetaCyc_GHZI_1929_MONOMER or MetaCyc_GHZI_1969_MONOMER

8. 2-amino-4-hydroxy-6-hydroxymethyl-7,8-dihydropteridine:4-aminobenzoate 2-amino-4-hydroxydihydropteridine-6-methenyltransferase, EC 2.5.1.15
   H2O + 7,8-dihydropteroate <-> 4-aminobenzoate + 2-amino-6-(hydroxymethyl)-7,8-dihydropteridin-4-ol  (intracellular)
   Genes: CDHC04_0898 or CDHC04_1872 or CDHC04_1912

9. ATP:2-amino-4-hydroxy-6-hydroxymethyl-7,8-dihydropteridine 6'-pyrophosphotransferase, EC 2.7.6.3
   H(+) + 2-Amino-4-hydroxy-6-hydroxymethyl-7,8-dihydropteridine diphosphate + AMP <-> ATP + 2-amino-6-(hydroxymethyl)-7,8-dihydropteridin-4-ol  (intracellular)
   Genes: CDHC04_1870 or CDHC04_1910 or MetaCyc_GHZI_1927_MONOMER or MetaCyc_GHZI_1967_MONOMER

10. 2-amino-4-hydroxy-6-(D-erythro-1,2,3-trihydroxypropyl)-7,8-dihydropteridine glycolaldehyde-lyase, EC 4.1.2.25
   7,8-dihydroneopterin <-> glycolaldehyde + 2-amino-6-(hydroxymethyl)-7,8-dihydropteridin-4-ol  (intracellular)
   Genes: CDHC04_1871 or CDHC04_1911 or MetaCyc_GHZI_1928_MONOMER or MetaCyc_GHZI_1968_MONOMER

11. 4-amino-4-deoxychorismate pyruvate-lyase, EC 4.1.3.38
   H(+) + pyruvate + 4-aminobenzoate <-> 4-amino-4-deoxychorismate(1-)  (intracellular)
   Genes: CDHC04_1800 or MetaCyc_GHZI_1856_MONOMER

12. chorismate:L-glutamine aminotransferase, EC 2.6.1.85
   chorismate(2-) + L-glutamine zwitterion <-> 4-amino-4-deoxychorismate(1-) + L-glutamate  (intracellular)
   Genes: CDHC04_1697 or MetaCyc_GHZI_1231_MONOMER or MetaCyc_GHZI_1738_MONOMER

13. Tetrahydrofolyl-[Glu](n):L-glutamate gamma-ligase (ADP-forming), EC 6.3.2.17
   Tetrahydrofolyl-[Glu](n) + ATP + L-glutamate <-> Tetrahydrofolyl-[Glu](n) + ADP + phosphate  (intracellular)
   Genes: CDHC04_1692

14. Tetrahydrofolate:L-glutamate gamma-ligase (ADP-forming), EC 6.3.2.17
   ATP + (6S)-5,6,7,8-tetrahydrofolate + L-glutamate <-> a tetrahydrofolate-glutamate + ADP + phosphate  (intracellular)
   Genes: CDHC04_1692

15. GTP 8,9-lyase (cyclic pyranopterin monophosphate-forming), EC 4.1.99.18
   H2O + GTP <-> diphosphate(3-) + cyclic pyranopterin monophosphate hydrate  (intracellular)
   Genes: CDHC04_0411 or CDHC04_0413

16. R04638, EC 3.6.1.-, 3.6.1.n4
   H2O + 7,8-dihydroneopterin 3'-triphosphate(4-) <-> H(+) + diphosphate(3-) + 7,8-dihydroneopterin 3'-phosphate(2-)  (intracellular)

17. R04621, EC 3.6.1.-
   phosphate + 7,8-dihydroneopterin <-> 7,8-dihydroneopterin 3'-phosphate(2-) + H2O  (intracellular)

18. 5,6,7,8-tetrahydrofolate:NADP+ oxidoreductase, EC 1.5.1.3
   2 H(+) + 2 NADPH + folate <-> 2 NADP(+) + (6S)-5,6,7,8-tetrahydrofolate  (intracellular)
   Genes: CDHC04_0745

19. 2-Amino-4-hydroxy-6-(erythro-1,2,3-trihydroxypropyl) dihydropteridine triphosphate hydrolase, EC 3.5.4.16
   H(+) + H2O + 7,8-dihydroneopterin 3'-triphosphate(4-) <-> 2,5-Diamino-6-(5'-triphosphoryl-3',4'-trihydroxy-2'-oxopentyl)- amino-4-oxopyrimidine  (intracellular)
   Genes: CDHC04_1874 or CDHC04_1914

20. 2,5-Diaminopyrimidine nucleoside triphosphate mutase, EC 3.5.4.16
   H(+) + triaminopyrimidine triphosphate <-> 2,5-Diamino-6-(5'-triphosphoryl-3',4'-trihydroxy-2'-oxopentyl)- amino-4-oxopyrimidine  (intracellular)
   Genes: CDHC04_1874 or CDHC04_1914

21. GTP 8,9-hydrolase, EC 3.5.4.16
   H(+) + H2O + GTP <-> Formamidopyrimidine nucleoside triphosphate  (intracellular)
   Genes: CDHC04_1874 or CDHC04_1914

22. formamidopyrimidine nucleoside triphosphate amidohydrolase, EC 3.5.4.16
   H2O + Formamidopyrimidine nucleoside triphosphate <-> 2 H(+) + formate + triaminopyrimidine triphosphate  (intracellular)
   Genes: CDHC04_1874 or CDHC04_1914

Genes: CDHC04_0745, MetaCyc_GHZI_768_MONOMER, CDHC04_1697, MetaCyc_GHZI_1231_MONOMER, MetaCyc_GHZI_1738_MONOMER, CDHC04_1800, MetaCyc_GHZI_1856_MONOMER, CDHC04_1692, MetaCyc_GHZI_1733_MONOMER, CDHC04_0898, CDHC04_1872, CDHC04_1912, MetaCyc_GHZI_923_MONOMER, MetaCyc_GHZI_1929_MONOMER, MetaCyc_GHZI_1969_MONOMER, CDHC04_1870, CDHC04_1910, MetaCyc_GHZI_1927_MONOMER, MetaCyc_GHZI_1967_MONOMER, CDHC04_1871, CDHC04_1911, MetaCyc_GHZI_1928_MONOMER, MetaCyc_GHZI_1968_MONOMER, CDHC04_1874, CDHC04_1914, CDHC04_0411, CDHC04_0413